SRR9222117.asm1 (Gibbons-Lab/2021_microbiome_course_data): Glycerophospholipid metabolism
Organism: an organism or community that the file does not name
107 reactions and 21 genes.
The model file names no subsystems; reactions are grouped by the subsystem or pathway that their identifiers have in BiGG, VMH, KEGG or MetaCyc, so a group may be only a fragment of its pathway.

1. Acyl-(acyl carrier protein):phosphate acyltransferase (C12:0) (ACPPAT120)
   Dodecanoyl-ACP (n-C12:0ACP) + H+ + Phosphate -> Acyl carrier protein + Dodecanoly-phosphate (n-C12:0)  (cytosol)
   Genes: k141_79_97 or (k141_158_115 and k141_79_97)

2. Acyl-phosphate:glycerol-3-phosphate acyltransferase (C12:0) (APG3PAT120)
   Dodecanoly-phosphate (n-C12:0) + Glycerol 3-phosphate -> 1-dodecanoyl-sn-glycerol 3-phosphate + H+ + Phosphate  (cytosol)
   Genes: k141_115_65

3. 1-tetradecanoyl-sn-glycerol 3-phosphate O-acyltransferase (n-C12:0) (AGPAT120), EC 2.3.1.51
   1-dodecanoyl-sn-glycerol 3-phosphate + Dodecanoyl-ACP (n-C12:0ACP) -> Acyl carrier protein + 1,2-didodecanoyl-sn-glycerol 3-phosphate  (cytosol)
   Genes: k141_79_163

4. CDP-diacylglycerol synthetase (n-C12:0) (DASYN120), EC 2.7.7.41
   CTP + H+ + 1,2-didodecanoyl-sn-glycerol 3-phosphate -> CDP-1,2-didodecanoylglycerol + Diphosphate  (cytosol)
   Genes: k141_142_4

5. Phosphatidylglycerol synthase (n-C12:0) (PGSA120), EC 2.7.8.5
   CDP-1,2-didodecanoylglycerol + Glycerol 3-phosphate -> CMP + H+ + Phosphatidylglycerophosphate (didodecanoyl, n-C12:0)  (cytosol)
   Genes: k141_115_85

6. Phosphatidylglycerol phosphate phosphatase (n-C14:0) (PGPP120), EC 3.1.3.27
   H2O + Phosphatidylglycerophosphate (didodecanoyl, n-C12:0) -> Phosphatidylglycerol (didodecanoyl, n-C12:0) + Phosphate  (cytosol)
   Genes: k141_90_1

7. Phosphatidylserine syntase (n-C12:0) (PSSA120), EC 2.7.8.8
   CDP-1,2-didodecanoylglycerol + L-Serine -> CMP + H+ + Phosphatidylserine (didodecanoyl, n-C12:0)  (cytosol)

8. Phosphatidylserine decarboxylase (n-C12:0) (PSD120), EC 4.1.1.65
   H+ + Phosphatidylserine (didodecanoyl, n-C12:0) -> CO2 + Phosphatidylethanolamine (didodecanoyl, n-C12:0)  (cytosol)

9. Phosphatidate phosphatase (n-C12:0) (PAPA120)
   H2O + 1,2-didodecanoyl-sn-glycerol 3-phosphate -> 1,2-Diacyl-sn-glycerol (didodecanoyl, n-C12:0) + Phosphate  (cytosol)
   Genes: k141_90_1

10. Diacylglycerol kinase (n-C12:0) (DAGK120)
   1,2-Diacyl-sn-glycerol (didodecanoyl, n-C12:0) + ATP -> ADP + H+ + 1,2-didodecanoyl-sn-glycerol 3-phosphate  (cytosol)
   Genes: k141_115_58

11. Acyl-(acyl carrier protein):phosphate acyltransferase (C14:1) (ACPPAT141)
   H+ + Phosphate + Cis-tetradec-7-enoyl-[acyl-carrier protein] (n-C14:1) -> Acyl carrier protein + Tetradecanoyl-phosphate (n-C14:1)  (cytosol)
   Genes: k141_79_97 or (k141_158_115 and k141_79_97)

12. Acyl-phosphate:glycerol-3-phosphate acyltransferase (C14:1) (APG3PAT141)
   Glycerol 3-phosphate + Tetradecanoyl-phosphate (n-C14:1) -> 1-tetradec-7-enoyl-sn-glycerol 3-phosphate + H+ + Phosphate  (cytosol)
   Genes: k141_115_65

13. 1-tetradec-7-enoyl-sn-glycerol 3-phosphate O-acyltransferase (n-C14:1) (AGPAT141), EC 2.3.1.51
   1-tetradec-7-enoyl-sn-glycerol 3-phosphate + Cis-tetradec-7-enoyl-[acyl-carrier protein] (n-C14:1) -> Acyl carrier protein + 1,2-ditetradec-7-enoyl-sn-glycerol 3-phosphate  (cytosol)
   Genes: k141_79_163

14. CDP-diacylglycerol synthetase (n-C14:1) (DASYN141), EC 2.7.7.41
   CTP + H+ + 1,2-ditetradec-7-enoyl-sn-glycerol 3-phosphate -> CDP-1,2-ditetradec-7-enoylglycerol + Diphosphate  (cytosol)
   Genes: k141_142_4

15. Phosphatidylglycerol synthase (n-C14:1) (PGSA141)
   CDP-1,2-ditetradec-7-enoylglycerol + Glycerol 3-phosphate -> CMP + H+ + Phosphatidylglycerophosphate (ditetradec-7-enoyl, n-C14:1)  (cytosol)
   Genes: k141_115_85

16. Phosphatidylglycerol phosphate phosphatase (n-C14:1) (PGPP141)
   H2O + Phosphatidylglycerophosphate (ditetradec-7-enoyl, n-C14:1) -> Phosphatidylglycerol (ditetradec-7-enoyl, n-C14:1) + Phosphate  (cytosol)
   Genes: k141_90_1

17. Phosphatidylserine syntase (n-C14:1) (PSSA141)
   CDP-1,2-ditetradec-7-enoylglycerol + L-Serine -> CMP + H+ + Phosphatidylserine (ditetradec-7-enoyl, n-C14:1)  (cytosol)

18. Phosphatidylserine decarboxylase (n-C14:1) (PSD141)
   H+ + Phosphatidylserine (ditetradec-7-enoyl, n-C14:1) -> CO2 + Phosphatidylethanolamine (ditetradec-7-enoyl, n-C14:1)  (cytosol)

19. Phosphatidate phosphatase (n-C14:1) (PAPA141)
   H2O + 1,2-ditetradec-7-enoyl-sn-glycerol 3-phosphate -> 1,2-Diacyl-sn-glycerol (ditetradec-7-enoyl, n-C14:1) + Phosphate  (cytosol)
   Genes: k141_90_1

20. Diacylglycerol kinase (n-C14:1) (DAGK141)
   1,2-Diacyl-sn-glycerol (ditetradec-7-enoyl, n-C14:1) + ATP -> ADP + H+ + 1,2-ditetradec-7-enoyl-sn-glycerol 3-phosphate  (cytosol)
   Genes: k141_115_58

21. Acyl-(acyl carrier protein):phosphate acyltransferase (C16:1) (ACPPAT161)
   H+ + Cis-hexadec-9-enoyl-[acyl-carrier protein] (n-C16:1) + Phosphate -> Acyl carrier protein + Hexadecanoyl-phosphate (n-C16:1)  (cytosol)
   Genes: k141_79_97 or (k141_158_115 and k141_79_97)

22. Acyl-phosphate:glycerol-3-phosphate acyltransferase (C16:1) (APG3PAT161)
   Glycerol 3-phosphate + Hexadecanoyl-phosphate (n-C16:1) -> 1-hexadec-9-enoyl-sn-glycerol 3-phosphate + H+ + Phosphate  (cytosol)
   Genes: k141_115_65

23. 1-hexadec-7-enoyl-sn-glycerol 3-phosphate O-acyltransferase (n-C16:1) (AGPAT161), EC 2.3.1.51
   1-hexadec-9-enoyl-sn-glycerol 3-phosphate + Cis-hexadec-9-enoyl-[acyl-carrier protein] (n-C16:1) -> Acyl carrier protein + 1,2-dihexadec-9-enoyl-sn-glycerol 3-phosphate  (cytosol)
   Genes: k141_79_163

24. CDP-diacylglycerol synthetase (n-C16:1) (DASYN161), EC 2.7.7.41
   CTP + H+ + 1,2-dihexadec-9-enoyl-sn-glycerol 3-phosphate -> CDP-1,2-dihexadec-9-enoylglycerol + Diphosphate  (cytosol)
   Genes: k141_142_4

25. Phosphatidylglycerol synthase (n-C16:1) (PGSA161), EC 2.7.8.5
   CDP-1,2-dihexadec-9-enoylglycerol + Glycerol 3-phosphate -> CMP + H+ + Phosphatidylglycerophosphate (dihexadec-9-enoyl, n-C16:1)  (cytosol)
   Genes: k141_115_85

26. Phosphatidylglycerol phosphate phosphatase (n-C16:1) (PGPP161), EC 3.1.3.27
   H2O + Phosphatidylglycerophosphate (dihexadec-9-enoyl, n-C16:1) -> Phosphatidylglycerol (dihexadec-9-enoyl, n-C16:1) + Phosphate  (cytosol)
   Genes: k141_90_1

27. Phosphatidylserine syntase (n-C16:1) (PSSA161), EC 2.7.8.8
   CDP-1,2-dihexadec-9-enoylglycerol + L-Serine -> CMP + H+ + Phosphatidylserine (dihexadec-9-enoyl, n-C16:1)  (cytosol)

28. Phosphatidylserine decarboxylase (n-C16:1) (PSD161), EC 4.1.1.65
   H+ + Phosphatidylserine (dihexadec-9-enoyl, n-C16:1) -> CO2 + Phosphatidylethanolamine (dihexadec-9enoyl, n-C16:1)  (cytosol)

29. Phosphatidate phosphatase (n-C16:1) (PAPA161)
   H2O + 1,2-dihexadec-9-enoyl-sn-glycerol 3-phosphate -> 1,2-Diacyl-sn-glycerol (dihexadec-9-enoyl, n-C16:1) + Phosphate  (cytosol)
   Genes: k141_90_1

30. Diacylglycerol kinase (n-C16:1) (DAGK161)
   1,2-Diacyl-sn-glycerol (dihexadec-9-enoyl, n-C16:1) + ATP -> ADP + H+ + 1,2-dihexadec-9-enoyl-sn-glycerol 3-phosphate  (cytosol)
   Genes: k141_115_58

31. Aldose reductase (acetol) (ALR4x)
   Acetol cytosol + H+ + Nicotinamide adenine dinucleotide - reduced -> (R)-Propane-1,2-diol + Nicotinamide adenine dinucleotide  (cytosol)
   Genes: k141_19_30

32. Glycerol 3 phosphate dehydrogenase  NAD (G3PD1ir), EC 1.1.1.8, 1.1.1.94
   Dihydroxyacetone phosphate + H+ + Nicotinamide adenine dinucleotide - reduced <-> Glycerol 3-phosphate + Nicotinamide adenine dinucleotide  (cytosol)
   Genes: k141_69_42 or k141_79_138

33. Glycerol-3-phosphate acyltransferase (C12:0) (G3PAT120), EC 2.3.1.15
   Dodecanoyl-ACP (n-C12:0ACP) + Glycerol 3-phosphate -> 1-dodecanoyl-sn-glycerol 3-phosphate + Acyl carrier protein  (cytosol)
   Genes: k141_158_115 or k141_79_97

34. Glycerol-3-phosphate acyltransferase (C14:1) (G3PAT141), EC 2.3.1.15
   Glycerol 3-phosphate + Cis-tetradec-7-enoyl-[acyl-carrier protein] (n-C14:1) -> 1-tetradec-7-enoyl-sn-glycerol 3-phosphate + Acyl carrier protein  (cytosol)
   Genes: k141_158_115

35. Glycerol-3-phosphate acyltransferase (C16:1) (G3PAT161), EC 2.3.1.15
   Glycerol 3-phosphate + Cis-hexadec-9-enoyl-[acyl-carrier protein] (n-C16:1) -> 1-hexadec-9-enoyl-sn-glycerol 3-phosphate + Acyl carrier protein  (cytosol)
   Genes: k141_158_115 or k141_79_97

36. Phosphatidylglycerol synthase (n-C14:0) (PGSA140)
   CDP-1,2-ditetradecanoylglycerol + Glycerol 3-phosphate -> CMP + H+ + Phosphatidylglycerophosphate (ditetradecanoyl, n-C14:0)  (cytosol)
   Genes: k141_115_85

37. Phosphatidylglycerol phosphate phosphatase (n-C14:0) (PGPP140)
   H2O + Phosphatidylglycerophosphate (ditetradecanoyl, n-C14:0) -> Phosphatidylglycerol (ditetradecanoyl, n-C14:0) + Phosphate  (cytosol)
   Genes: k141_90_1

38. Phosphatidylglycerol synthase (n-C16:0) (PGSA160), EC 2.7.8.5
   CDP-1,2-dihexadecanoylglycerol + Glycerol 3-phosphate -> CMP + H+ + Phosphatidylglycerophosphate (dihexadecanoyl, n-C16:0)  (cytosol)
   Genes: k141_115_85

39. Phosphatidylglycerol phosphate phosphatase (n-C16:0) (PGPP160), EC 3.1.3.27
   H2O + Phosphatidylglycerophosphate (dihexadecanoyl, n-C16:0) -> Phosphatidylglycerol (dihexadecanoyl, n-C16:0) + Phosphate  (cytosol)
   Genes: k141_90_1

40. Cardiolipin synthase (n-C16:0) (CLPNS160)
   2 Phosphatidylglycerol (dihexadecanoyl, n-C16:0) <-> Cardiolipin (tetrahexadecanoyl, n-C16:0) + Glycerol  (cytosol)
   Genes: k141_156_37 or k141_25_69

41. Phosphatidylglycerol synthase (n-C18:0) (PGSA180), EC 2.7.8.5
   CDP-1,2-dioctadecanoylglycerol + Glycerol 3-phosphate -> CMP + H+ + Phosphatidylglycerophosphate (dioctadecanoyl, n-C18:0)  (cytosol)
   Genes: k141_115_85

42. Phosphatidylglycerol phosphate phosphatase (n-C18:0) (PGPP180), EC 3.1.3.27
   H2O + Phosphatidylglycerophosphate (dioctadecanoyl, n-C18:0) -> Phosphatidylglycerol (dioctadecanoyl, n-C18:0) + Phosphate  (cytosol)
   Genes: k141_90_1

43. Phosphatidylglycerol synthase (n-C18:1) (PGSA181), EC 2.7.8.5
   CDP-1,2-dioctadec-11-enoylglycerol + Glycerol 3-phosphate -> CMP + H+ + Phosphatidylglycerophosphate (dioctadec-11-enoyl, n-C18:1)  (cytosol)
   Genes: k141_115_85

44. Phosphatidylglycerol phosphate phosphatase (n-C18:1) (PGPP181), EC 3.1.3.27
   H2O + Phosphatidylglycerophosphate (dioctadec-11-enoyl, n-C18:1) -> Phosphatidylglycerol (dioctadec-11-enoyl, n-C18:1) + Phosphate  (cytosol)
   Genes: k141_90_1

45. Glycerophosphodiester phosphodiesterase (Glycerophosphocholine) (GPDDA1), EC 3.1.4.2, 3.1.4.46
   Sn-Glycero-3-phosphocholine + H2O -> Choline + Glycerol 3-phosphate + H+  (cytosol)
   Genes: k141_154_14 or k141_25_23

46. Glycerophosphodiester phosphodiesterase (Glycerophosphocholine) (GPDDA1pp), EC 3.1.4.2, 3.1.4.46
   Sn-Glycero-3-phosphocholine + H2O -> Choline + Glycerol 3-phosphate + H+  (periplasm)
   Genes: k141_25_23

47. Glycerophosphodiester phosphodiesterase (Glycerophosphoserine) (GPDDA3), EC 3.1.4.46
   Glycerophosphoserine + H2O -> Glycerol 3-phosphate + H+ + L-Serine  (cytosol)
   Genes: k141_154_14 or k141_25_23

48. Glycerophosphodiester phosphodiesterase (Glycerophosphoserine) (GPDDA3pp), EC 3.1.4.46
   Glycerophosphoserine + H2O -> Glycerol 3-phosphate + H+ + L-Serine  (periplasm)
   Genes: k141_25_23

49. Glycerophosphodiester phosphodiesterase (Glycerophosphoinositol) (GPDDA5), EC 3.1.4.44
   Sn-Glycero-3-phospho-1-inositol + H2O -> Glycerol 3-phosphate + H+ + Myo-Inositol  (cytosol)
   Genes: k141_154_14 or k141_25_23 or k141_57_21

50. Glycerophosphodiester phosphodiesterase (Glycerophosphoinositol) (GPDDA5pp), EC 3.1.4.44
   Sn-Glycero-3-phospho-1-inositol + H2O -> Glycerol 3-phosphate + H+ + Myo-Inositol  (periplasm)
   Genes: k141_25_23

51. Lysophospholipase L2 (2-acylglycerophosphotidate, n-C16:1) (LPLIPAL2A161)
   2-hexadec-9-enoyl-sn-glycerol 3-phosphate + H2O -> Glycerol 3-phosphate + 2 H+ + Hexadecenoate (n-C16:1)  (cytosol)

52. Lysophospholipase L2 (2-acylglycerophosphoethanolamine, n-C14:1) (LPLIPAL2E141)
   2-Acyl-sn-glycero-3-phosphoethanolamine (n-C14:1) + H2O -> Sn-Glycero-3-phosphoethanolamine + H+ + Tetradecenoate (n-C14:1)  (cytosol)

53. Glycerophosphodiester phosphodiesterase (Glycerophosphoethanolamine) (GPDDA2), EC 3.1.4.2, 3.1.4.46
   Sn-Glycero-3-phosphoethanolamine + H2O -> Ethanolamine + Glycerol 3-phosphate + H+  (cytosol)
   Genes: k141_154_14 or k141_25_23

54. Lysophospholipase L2 (2-acylglycerophosphoethanolamine, n-C16:1) (LPLIPAL2E161)
   2-Acyl-sn-glycero-3-phosphoethanolamine (n-C16:1) + H2O -> Sn-Glycero-3-phosphoethanolamine + H+ + Hexadecenoate (n-C16:1)  (cytosol)

55. Lysophospholipase L2 (2-acylglycerophosphoglycerol, n-C14:1) (LPLIPAL2G141)
   2-Acyl-sn-glycero-3-phosphoglycerol (n-C14:1) + H2O -> Glycerophosphoglycerol + H+ + Tetradecenoate (n-C14:1)  (cytosol)

56. Glycerophosphodiester phosphodiesterase (Glycerophosphoglycerol) (GPDDA4), EC 3.1.4.46
   Glycerophosphoglycerol + H2O -> Glycerol 3-phosphate + Glycerol + H+  (cytosol)
   Genes: k141_154_14 or k141_25_23

57. Phosphatidylglycerol phosphate phosphatase (periplasm, n-C14:0) (PGPP120pp), EC 3.1.3.27
   H2O + Phosphatidylglycerophosphate (didodecanoyl, n-C12:0) -> Phosphatidylglycerol (didodecanoyl, n-C12:0) + Phosphate  (periplasm)
   Genes: k141_90_1

58. Cardiolipin synthase (periplasmic, n-C12:0) (CLPNS120pp)
   2 Phosphatidylglycerol (didodecanoyl, n-C12:0) <-> Cardiolipin (tetradodecanoyl, n-C12:0) + Glycerol  (periplasm)
   Genes: k141_144_14 or k141_149_142 or k141_156_37 or k141_25_69

59. Cardiolipin hydrolase (periplasm, n-C12:0) (CLPNH120pp)
   Cardiolipin (tetradodecanoyl, n-C12:0) + H2O -> H+ + 1,2-didodecanoyl-sn-glycerol 3-phosphate + Phosphatidylglycerol (didodecanoyl, n-C12:0)  (periplasm)

60. Phosphatidate phosphatase (periplasmic, n-C12:0) (PAPA120pp)
   H2O + 1,2-didodecanoyl-sn-glycerol 3-phosphate -> 1,2-Diacyl-sn-glycerol (didodecanoyl, n-C12:0) + Phosphate  (periplasm)
   Genes: k141_90_1

61. Phospholipase A2 (phosphatidylglycerol, n-C12:0) (periplasm) (PLIPA2G120pp)
   H2O + Phosphatidylglycerol (didodecanoyl, n-C12:0) -> 1-Acyl-sn-glycero-3-phosphoglycerol (n-C12:0) + Dodecanoate (n-C12:0) + H+  (periplasm)

62. Lysophospholipase L1 (2-acylglycerophosphoglycerol, n-C12:0) (periplasm) (LPLIPAL1G120pp)
   1-Acyl-sn-glycero-3-phosphoglycerol (n-C12:0) + H2O -> Dodecanoate (n-C12:0) + Glycerophosphoglycerol + H+  (periplasm)

63. Glycerophosphodiester phosphodiesterase (Glycerophosphoglycerol) (GPDDA4pp), EC 3.1.4.46
   Glycerophosphoglycerol + H2O -> Glycerol 3-phosphate + Glycerol + H+  (periplasm)
   Genes: k141_25_23

64. Cardiolipin synthase (periplasmic, n-C14:0) (CLPNS140pp)
   2 Phosphatidylglycerol (ditetradecanoyl, n-C14:0) <-> Cardiolipin (tetratetradecanoyl, n-C14:0) + Glycerol  (periplasm)
   Genes: k141_144_14 or k141_149_142 or k141_156_37 or k141_25_69

65. Cardiolipin hydrolase (periplasm, n-C14:0) (CLPNH140pp)
   Cardiolipin (tetratetradecanoyl, n-C14:0) + H2O -> H+ + 1,2-ditetradecanoyl-sn-glycerol 3-phosphate + Phosphatidylglycerol (ditetradecanoyl, n-C14:0)  (periplasm)

66. Phosphatidate phosphatase (periplasmic, n-C14:0) (PAPA140pp)
   H2O + 1,2-ditetradecanoyl-sn-glycerol 3-phosphate -> 1,2-Diacyl-sn-glycerol (ditetradecanoyl, n-C14:0) + Phosphate  (periplasm)
   Genes: k141_90_1

67. Cardiolipin synthase (periplasmic, n-C14:1) (CLPNS141pp)
   2 Phosphatidylglycerol (ditetradec-7-enoyl, n-C14:1) <-> Cardiolipin (tetratetradec-7-enoyl, n-C14:1) + Glycerol  (periplasm)
   Genes: k141_144_14 or k141_149_142 or k141_156_37 or k141_25_69

68. Cardiolipin hydrolase (periplasm, n-C14:1) (CLPNH141pp)
   Cardiolipin (tetratetradec-7-enoyl, n-C14:1) + H2O -> H+ + 1,2-ditetradec-7-enoyl-sn-glycerol 3-phosphate + Phosphatidylglycerol (ditetradec-7-enoyl, n-C14:1)  (periplasm)

69. Phosphatidate phosphatase (periplasmic, n-C14:1) (PAPA141pp)
   H2O + 1,2-ditetradec-7-enoyl-sn-glycerol 3-phosphate -> 1,2-Diacyl-sn-glycerol (ditetradec-7-enoyl, n-C14:1) + Phosphate  (periplasm)
   Genes: k141_90_1

70. Phospholipase A1 (phosphatidylglycerol, n-C14:1) (periplasm) (PLIPA1G141pp)
   H2O + Phosphatidylglycerol (ditetradec-7-enoyl, n-C14:1) -> 2-Acyl-sn-glycero-3-phosphoglycerol (n-C14:1) + H+ + Tetradecenoate (n-C14:1)  (periplasm)

71. Cardiolipin synthase (periplasmic, n-C16:0) (CLPNS160pp)
   2 Phosphatidylglycerol (dihexadecanoyl, n-C16:0) <-> Cardiolipin (tetrahexadecanoyl, n-C16:0) + Glycerol  (periplasm)
   Genes: k141_144_14 or k141_149_142 or k141_156_37 or k141_25_69

72. Cardiolipin hydrolase (periplasm, n-C16:0) (CLPNH160pp)
   Cardiolipin (tetrahexadecanoyl, n-C16:0) + H2O -> H+ + 1,2-dihexadecanoyl-sn-glycerol 3-phosphate + Phosphatidylglycerol (dihexadecanoyl, n-C16:0)  (periplasm)

73. Phosphatidate phosphatase (periplasmic, n-C16:0) (PAPA160pp), EC 3.1.3.4
   H2O + 1,2-dihexadecanoyl-sn-glycerol 3-phosphate -> 1,2-Diacyl-sn-glycerol (dihexadecanoyl, n-C16:0) + Phosphate  (periplasm)
   Genes: k141_90_1

74. Cardiolipin synthase (periplasmic, n-C16:1) (CLPNS161pp)
   2 Phosphatidylglycerol (dihexadec-9-enoyl, n-C16:1) <-> Cardiolipin (tetrahexadec-9-enoyl, n-C16:1) + Glycerol  (periplasm)
   Genes: k141_144_14 or k141_149_142 or k141_156_37 or k141_25_69

75. Cardiolipin hydrolase (periplasm, n-C16:1) (CLPNH161pp)
   Cardiolipin (tetrahexadec-9-enoyl, n-C16:1) + H2O -> H+ + 1,2-dihexadec-9-enoyl-sn-glycerol 3-phosphate + Phosphatidylglycerol (dihexadec-9-enoyl, n-C16:1)  (periplasm)

76. Phosphatidate phosphatase (periplasmic, n-C16:1) (PAPA161pp)
   H2O + 1,2-dihexadec-9-enoyl-sn-glycerol 3-phosphate -> 1,2-Diacyl-sn-glycerol (dihexadec-9-enoyl, n-C16:1) + Phosphate  (periplasm)
   Genes: k141_90_1

77. Phospholipase A1 (phosphatidate, n-C16:1) (periplasm) (PLIPA1A161pp)
   H2O + 1,2-dihexadec-9-enoyl-sn-glycerol 3-phosphate -> 2-hexadec-9-enoyl-sn-glycerol 3-phosphate + Hexadecenoate (n-C16:1)  (periplasm)

78. Cardiolipin synthase (periplasmic, n-C18:0) (CLPNS180pp)
   2 Phosphatidylglycerol (dioctadecanoyl, n-C18:0) <-> Cardiolipin (tetraoctadecanoyl, n-C18:0) + Glycerol  (periplasm)
   Genes: k141_144_14 or k141_149_142 or k141_156_37 or k141_25_69

79. Cardiolipin hydrolase (periplasm, n-C18:0) (CLPNH180pp)
   Cardiolipin (tetraoctadecanoyl, n-C18:0) + H2O -> H+ + 1,2-dioctadecanoyl-sn-glycerol 3-phosphate + Phosphatidylglycerol (dioctadecanoyl, n-C18:0)  (periplasm)

80. Phosphatidate phosphatase (periplasmic, n-C18:0) (PAPA180pp)
   H2O + 1,2-dioctadecanoyl-sn-glycerol 3-phosphate -> 1,2-Diacyl-sn-glycerol (dioctadecanoyl, n-C18:0) + Phosphate  (periplasm)
   Genes: k141_90_1

81. Cardiolipin synthase (periplasmic, n-C18:1) (CLPNS181pp)
   2 Phosphatidylglycerol (dioctadec-11-enoyl, n-C18:1) <-> Cardiolipin (tetraoctadec-11-enoyl, n-C18:1) + Glycerol  (periplasm)
   Genes: k141_144_14 or k141_149_142 or k141_156_37 or k141_25_69

82. Cardiolipin hydrolase (periplasm, n-C18:1) (CLPNH181pp)
   Cardiolipin (tetraoctadec-11-enoyl, n-C18:1) + H2O -> H+ + 1,2-dioctadec-11-enoyl-sn-glycerol 3-phosphate + Phosphatidylglycerol (dioctadec-11-enoyl, n-C18:1)  (periplasm)

83. Phosphatidate phosphatase (periplasmic, n-C18:1) (PAPA181pp)
   H2O + 1,2-dioctadec-11-enoyl-sn-glycerol 3-phosphate -> 1,2-Diacyl-sn-glycerol (dioctadec-11-enoyl, n-C18:1) + Phosphate  (periplasm)
   Genes: k141_90_1

84. Phosphatidylglycerol phosphate phosphatase (periplasm, n-C14:0) (PGPP140pp)
   H2O + Phosphatidylglycerophosphate (ditetradecanoyl, n-C14:0) -> Phosphatidylglycerol (ditetradecanoyl, n-C14:0) + Phosphate  (periplasm)
   Genes: k141_90_1

85. Phosphatidylglycerol phosphate phosphatase (periplasm, n-C14:1) (PGPP141pp)
   H2O + Phosphatidylglycerophosphate (ditetradec-7-enoyl, n-C14:1) -> Phosphatidylglycerol (ditetradec-7-enoyl, n-C14:1) + Phosphate  (periplasm)
   Genes: k141_90_1

86. Phosphatidylglycerol phosphate phosphatase (periplasm, n-C16:0) (PGPP160pp), EC 3.1.3.27
   H2O + Phosphatidylglycerophosphate (dihexadecanoyl, n-C16:0) -> Phosphatidylglycerol (dihexadecanoyl, n-C16:0) + Phosphate  (periplasm)
   Genes: k141_90_1

87. Phosphatidylglycerol phosphate phosphatase (periplasm, n-C16:1) (PGPP161pp), EC 3.1.3.27
   H2O + Phosphatidylglycerophosphate (dihexadec-9-enoyl, n-C16:1) -> Phosphatidylglycerol (dihexadec-9-enoyl, n-C16:1) + Phosphate  (periplasm)
   Genes: k141_90_1

88. Phosphatidylglycerol phosphate phosphatase (periplasm, n-C18:0) (PGPP180pp), EC 3.1.3.27
   H2O + Phosphatidylglycerophosphate (dioctadecanoyl, n-C18:0) -> Phosphatidylglycerol (dioctadecanoyl, n-C18:0) + Phosphate  (periplasm)
   Genes: k141_90_1

89. Phosphatidylglycerol phosphate phosphatase (periplasm, n-C18:1) (PGPP181pp), EC 3.1.3.27
   H2O + Phosphatidylglycerophosphate (dioctadec-11-enoyl, n-C18:1) -> Phosphatidylglycerol (dioctadec-11-enoyl, n-C18:1) + Phosphate  (periplasm)
   Genes: k141_90_1

90. Phospholipase A1 (phosphatidylethanolamine, n-C14:1) (periplasm) (PLIPA1E141pp)
   H2O + Phosphatidylethanolamine (ditetradec-7-enoyl, n-C14:1) -> 2-Acyl-sn-glycero-3-phosphoethanolamine (n-C14:1) + H+ + Tetradecenoate (n-C14:1)  (periplasm)

91. Phospholipase A1 (phosphatidylethanolamine, n-C16:1) (periplasm) (PLIPA1E161pp)
   H2O + Phosphatidylethanolamine (dihexadec-9enoyl, n-C16:1) -> 2-Acyl-sn-glycero-3-phosphoethanolamine (n-C16:1) + H+ + Hexadecenoate (n-C16:1)  (periplasm)

92. Phospholipase A2 (phosphatidylethanolamine, n-C12:0) (periplasm) (PLIPA2E120pp)
   H2O + Phosphatidylethanolamine (didodecanoyl, n-C12:0) -> 1-Acyl-sn-glycero-3-phosphoethanolamine (n-C12:0) + Dodecanoate (n-C12:0) + H+  (periplasm)

93. Lysophospholipase L1 (2-acylglycerophosphoethanolamine, n-C12:0) (periplasm) (LPLIPAL1E120pp)
   1-Acyl-sn-glycero-3-phosphoethanolamine (n-C12:0) + H2O -> Dodecanoate (n-C12:0) + Sn-Glycero-3-phosphoethanolamine + H+  (periplasm)

94. Glycerophosphodiester phosphodiesterase (Glycerophosphoethanolamine) (GPDDA2pp), EC 3.1.4.2, 3.1.4.46
   Sn-Glycero-3-phosphoethanolamine + H2O -> Ethanolamine + Glycerol 3-phosphate + H+  (periplasm)
   Genes: k141_25_23

95. Sulfite reductase (SO3R)
   5 H+ + 3 Nicotinamide adenine dinucleotide - reduced + Sulfite -> 3 H2O + Hydrogen sulfide + 3 Nicotinamide adenine dinucleotide  (cytosol)
   Genes: k141_157_85 and k141_157_86 and k141_157_87

96. Diacylglycerol kinase (n-C14:0) (DAGK140)
   1,2-Diacyl-sn-glycerol (ditetradecanoyl, n-C14:0) + ATP -> ADP + H+ + 1,2-ditetradecanoyl-sn-glycerol 3-phosphate  (cytosol)
   Genes: k141_115_58

97. CDP-diacylglycerol synthetase (n-C14:0) (DASYN140), EC 2.7.7.41
   CTP + H+ + 1,2-ditetradecanoyl-sn-glycerol 3-phosphate -> CDP-1,2-ditetradecanoylglycerol + Diphosphate  (cytosol)
   Genes: k141_142_4

98. Phosphatidate phosphatase (n-C14:0) (PAPA140)
   H2O + 1,2-ditetradecanoyl-sn-glycerol 3-phosphate -> 1,2-Diacyl-sn-glycerol (ditetradecanoyl, n-C14:0) + Phosphate  (cytosol)
   Genes: k141_90_1

99. Diacylglycerol kinase (n-C16:0) (DAGK160), EC 2.7.1.107
   1,2-Diacyl-sn-glycerol (dihexadecanoyl, n-C16:0) + ATP -> ADP + H+ + 1,2-dihexadecanoyl-sn-glycerol 3-phosphate  (cytosol)
   Genes: k141_115_58

100. CDP-diacylglycerol synthetase (n-C16:0) (DASYN160), EC 2.7.7.41
   CTP + H+ + 1,2-dihexadecanoyl-sn-glycerol 3-phosphate -> CDP-1,2-dihexadecanoylglycerol + Diphosphate  (cytosol)
   Genes: k141_142_4

101. Phosphatidate phosphatase (n-C16:0) (PAPA160), EC 3.1.3.4
   H2O + 1,2-dihexadecanoyl-sn-glycerol 3-phosphate -> 1,2-Diacyl-sn-glycerol (dihexadecanoyl, n-C16:0) + Phosphate  (cytosol)
   Genes: k141_90_1

102. Diacylglycerol kinase (n-C18:0) (DAGK180)
   1,2-Diacyl-sn-glycerol (dioctadecanoyl, n-C18:0) + ATP -> ADP + H+ + 1,2-dioctadecanoyl-sn-glycerol 3-phosphate  (cytosol)
   Genes: k141_115_58

103. CDP-diacylglycerol synthetase (n-C18:0) (DASYN180), EC 2.7.7.41
   CTP + H+ + 1,2-dioctadecanoyl-sn-glycerol 3-phosphate -> CDP-1,2-dioctadecanoylglycerol + Diphosphate  (cytosol)
   Genes: k141_142_4

104. Phosphatidate phosphatase (n-C18:0) (PAPA180)
   H2O + 1,2-dioctadecanoyl-sn-glycerol 3-phosphate -> 1,2-Diacyl-sn-glycerol (dioctadecanoyl, n-C18:0) + Phosphate  (cytosol)
   Genes: k141_90_1

105. Diacylglycerol kinase (n-C18:1) (DAGK181)
   1,2-Diacyl-sn-glycerol (dioctadec-11-enoyl, n-C18:1) + ATP -> ADP + H+ + 1,2-dioctadec-11-enoyl-sn-glycerol 3-phosphate  (cytosol)
   Genes: k141_115_58

106. CDP-diacylglycerol synthetase (n-C18:1) (DASYN181), EC 2.7.7.41
   CTP + H+ + 1,2-dioctadec-11-enoyl-sn-glycerol 3-phosphate -> CDP-1,2-dioctadec-11-enoylglycerol + Diphosphate  (cytosol)
   Genes: k141_142_4

107. Phosphatidate phosphatase (n-C18:1) (PAPA181)
   H2O + 1,2-dioctadec-11-enoyl-sn-glycerol 3-phosphate -> 1,2-Diacyl-sn-glycerol (dioctadec-11-enoyl, n-C18:1) + Phosphate  (cytosol)
   Genes: k141_90_1